One subsystem of blankName (QuantitativeBiology/ai-hackathon-humangem), a genome-scale metabolic model of Homo sapiens: 17 reactions and 32 genes.

1. S-(hydroxymethyl)glutathione dehydrogenase, EC 1.1.1.284
   formylglutathione + H+ + NADH <-> hydroxymethylglutathione + NAD+  (cytosol)
   Genes: ADH5
   Evidence: PMID 18288723
   Rhea 19985; KEGG R06983; MetaNetX MNXR105463, MNXR99237

2. S-Formylglutathione hydrolase, EC 3.1.2.12
   formylglutathione + H2O -> formate + GSH + H+  (cytosol)
   Genes: ESD
   Evidence: PMID 18288723
   Rhea 14961; KEGG R00527; MetaNetX MNXR104357

3. glutathione:hydrogen-peroxide oxidoreductase, EC 1.11.1.9, 1.11.1.15
   2 GSH + H2O2 -> GSSG + 2 H2O  (cytosol)
   Genes: GPX7 or PRDX1 or PRDX6 or PRDX5 or GPX8 or PRDX3 or GPX4 or PRDX2 or GPX2 or GPX6 or GPX3 or GPX5 or GPX1
   Evidence: PMID 12427732, 2229017, 25178, 28781, 4209402, 6882790, 7437054
   Rhea 16834, 16833; KEGG R00274; MetaNetX MNXR100446

4. glutathione:NAD+ oxidoreductase, EC 1.8.1.7
   GSSG + H+ + NADH -> 2 GSH + NAD+  (cytosol)
   Genes: GSR
   Evidence: PMID 10781871, 12821209, 237878, 31912, 4380255, 8981046, 9621574
   KEGG R00094; MetaNetX MNXR100097

5. glutathione gamma-glutamylaminopeptidase, EC 2.3.2.2, 3.4.11.4
   GSH + H2O -> cys-gly + glutamate  (cytosol)
   Genes: GGT5 or GGT1 or GGTLC2 or GGT7 or GGT6 or GGTLC3
   Evidence: PMID 1968061, 3511062
   Rhea 28807; KEGG R00494; MetaNetX MNXR100136

6. L-cysteinylglycine dipeptidase, EC 3.4.11.1, 3.4.11.2
   cys-gly + H2O -> cysteine + glycine  (cytosol)
   Genes: LAP3 or NPEPPS or ANPEP
   Evidence: PMID 16189153, 9751082
   Rhea 28783; KEGG R00899; MetaNetX MNXR95828

7. L-glutamate:L-cysteine gamma-ligase (ADP-forming), EC 6.3.2.2
   ATP + cysteine + glutamate -> ADP + gamma-glutamyl-cysteine + H+ + Pi  (cytosol)
   Genes: GCLC and GCLM
   Evidence: PMID 10218110, 10978506
   Rhea 13285; KEGG R00894; MetaNetX MNXR100074

8. gamma-L-glutamyl-L-cysteine:glycine ligase (ADP-forming), EC 6.3.2.3
   ATP + gamma-glutamyl-cysteine + glycine -> ADP + GSH + H+ + Pi  (cytosol)
   Genes: GSS
   Evidence: PMID 10978506, 11080313, 2888673
   Rhea 13558, 13557; KEGG R00497; MetaNetX MNXR100450

9. MAR08769, EC 2.3.2.2
   alanine [cytosol] + GSH [cytosol] -> (5-L-glutamyl)-L-amino acid [extracellular] + cys-gly [extracellular]
   Genes: GGT5 or GGT1 or GGTLC2 or GGT7 or GGTLC1 or GGT6
   MetaNetX MNXR100452

10. MAR08770, EC 2.3.2.4
   (5-L-glutamyl)-L-amino acid [extracellular] -> 5-oxoproline [cytosol] + alanine [cytosol]
   Genes: GGCT or GGACT
   MetaNetX MNXR100126

11. 5-oxo-L-proline amidohydrolase (ATP-hydrolysing), EC 3.5.2.9
   5-oxoproline + ATP + 2 H2O -> ADP + glutamate + H+ + Pi  (cytosol)
   Genes: OPLAH
   Evidence: PMID 10078874, 9516961
   Rhea 10348; KEGG R00251; MetaNetX MNXR102200

12. L-cysteinylglycine dipeptidase, EC 3.4.11.1, 3.4.11.2
   cys-gly + H2O -> cysteine + glycine  (extracellular)
   Genes: LAP3 or NPEPPS or ANPEP
   Evidence: PMID 16189153, 9751082
   Rhea 28783; KEGG R00899; MetaNetX MNXR95828

13. gamma-L-glutamyl-L-cysteine gamma-glutamyl cyclotransferase (5-oxoproline-forming), EC 2.3.2.4
   gamma-glutamyl-cysteine -> 5-oxoproline + cysteine  (cytosol)
   Genes: GGCT or GGACT
   Evidence: PMID 6137189
   KEGG R02743; MetaNetX MNXR105350

14. glutathione:hydrogen-peroxide oxidoreductase, EC 1.11.1.9, 1.11.1.15
   2 GSH + H2O2 -> GSSG + 2 H2O  (extracellular)
   Genes: GPX7 or PRDX1 or PRDX6 or PRDX5 or GPX8 or PRDX3 or GPX4 or PRDX2 or GPX2 or GPX6 or GPX3 or GPX5 or GPX1
   Evidence: PMID 12427732, 2229017, 25178, 28781, 4209402, 6882790, 7437054
   Rhea 16834, 16833; KEGG R00274; MetaNetX MNXR100446

15. glutathione gamma-glutamylaminopeptidase, EC 2.3.2.2, 3.4.11.4
   GSH + H2O -> cys-gly + glutamate  (extracellular)
   Genes: GGT5 or GGT1 or GGTLC2 or GGT7 or GGT6 or GGTLC3
   Evidence: PMID 1968061, 3511062
   Rhea 28807; KEGG R00494; MetaNetX MNXR100136

16. glutathione:NAD+ oxidoreductase, EC 1.8.1.7
   GSSG + H+ + NADH -> 2 GSH + NAD+  (mitochondria)
   Genes: GSR
   Evidence: PMID 10781871, 12821209, 237878, 31912, 4380255, 8981046, 9621574
   KEGG R00094; MetaNetX MNXR100097

17. glutathione:hydrogen-peroxide oxidoreductase, EC 1.11.1.9, 1.11.1.15
   2 GSH + H2O2 -> GSSG + 2 H2O  (mitochondria)
   Genes: GPX7 or PRDX1 or PRDX6 or PRDX5 or GPX8 or PRDX3 or GPX4 or PRDX2 or GPX2 or GPX6 or GPX3 or GPX5 or GPX1
   Evidence: PMID 12427732, 2229017, 25178, 28781, 4209402, 6882790, 7437054
   Rhea 16834, 16833; KEGG R00274; MetaNetX MNXR100446

Subsystem: Glutathione metabolism